Purine metabolism in Homo sapiens (part 1 of 2)
Subsystem of ecModel_batch (SysBioChalmers/EnzymeConstrained_humanModels), a genome-scale metabolic model of Homo sapiens. It holds 444 reactions and 93 genes.

- ADP + H2O => pmet_HMR_3998 in the cytosol. (arm), encoded by ENTPD3 or CANT1 or ENTPD5 or ENTPD4 or ENTPD6.
- pmet_HMR_3998 [cytosol] + 3.5935e-06 prot_O75355 [extracellular] => AMP [cytosol] + H+ [cytosol] + Pi [cytosol]. (No1), encoded by ENTPD3.
- pmet_HMR_3998 [cytosol] + 1.1671e-06 prot_Q8WVQ1 [extracellular] => AMP [cytosol] + H+ [cytosol] + Pi [cytosol]. (No2), encoded by CANT1.
- pmet_HMR_3998 [cytosol] + 1.1671e-06 prot_O75356 [extracellular] => AMP [cytosol] + H+ [cytosol] + Pi [cytosol]. (No3), encoded by ENTPD5.
- pmet_HMR_3998 [cytosol] + 1.1671e-06 prot_Q9Y227 [extracellular] => AMP [cytosol] + H+ [cytosol] + Pi [cytosol]. (No4), encoded by ENTPD4.
- pmet_HMR_3998 [cytosol] + 1.1671e-06 prot_O75354 [extracellular] => AMP [cytosol] + H+ [cytosol] + Pi [cytosol]. (No5), encoded by ENTPD6.
- ATP => pmet_HMR_4000 in the cytosol. (arm), encoded by ADCY7 or ADCY3 or NPR2 or ADCY9 or ADCY6.
- pmet_HMR_4000 [cytosol] + 8.1699e-06 prot_P51828 [extracellular] => cAMP [cytosol] + PPi [cytosol]. (No1), encoded by ADCY7.
- cAMP + H2O => pmet_HMR_4014 in the cytosol. (arm), encoded by PDE4A or PDE8A or ENSG00000112541 or IL18BP or PDE5A or PDE1C or PDE6D or PDE6G or PDE2A or PDE7A.
- pmet_HMR_4014 [cytosol] + 4.1459e-05 prot_P27815 [extracellular] => AMP [cytosol] + H+ [cytosol]. (No1), encoded by PDE4A.
- pmet_HMR_4014 [cytosol] + 4.1459e-05 prot_O60658 [extracellular] => AMP [cytosol] + H+ [cytosol]. (No2), encoded by PDE8A.
- pmet_HMR_4014 [cytosol] + 4.8991e-07 prot_Q9Y233 [extracellular] => AMP [cytosol] + H+ [cytosol]. (No3), encoded by ENSG00000112541.
- pmet_HMR_4014 [cytosol] + 4.1459e-05 prot_O95998 [extracellular] => AMP [cytosol] + H+ [cytosol]. (No4), encoded by IL18BP.
- pmet_HMR_4014 [cytosol] + 6.3131e-08 prot_O76074 [extracellular] => AMP [cytosol] + H+ [cytosol]. (No5), encoded by PDE5A.
- pmet_HMR_4014 [cytosol] + 4.8991e-07 prot_Q14123 [extracellular] => AMP [cytosol] + H+ [cytosol]. (No6), encoded by PDE1C.
- pmet_HMR_4014 [cytosol] + 4.1459e-05 prot_O43924 [extracellular] => AMP [cytosol] + H+ [cytosol]. (No7), encoded by PDE6D.
- pmet_HMR_4014 [cytosol] + 6.3131e-08 prot_P18545 [extracellular] => AMP [cytosol] + H+ [cytosol]. (No8), encoded by PDE6G.
- pmet_HMR_4014 [cytosol] + 4.8991e-07 prot_O00408 [extracellular] => AMP [cytosol] + H+ [cytosol]. (No9), encoded by PDE2A.
- pmet_HMR_4014 [cytosol] + 4.1459e-05 prot_Q13946 [extracellular] => AMP [cytosol] + H+ [cytosol]. (No10), encoded by PDE7A.
- pmet_HMR_4000 [cytosol] + 8.1699e-06 prot_O60266 [extracellular] => cAMP [cytosol] + PPi [cytosol]. (No2), encoded by ADCY3.
- pmet_HMR_4000 [cytosol] + 9.6787e-06 prot_P20594 [extracellular] => cAMP [cytosol] + PPi [cytosol]. (No3), encoded by NPR2.
- pmet_HMR_4000 [cytosol] + 8.1699e-06 prot_O60503 [extracellular] => cAMP [cytosol] + PPi [cytosol]. (No4), encoded by ADCY9.
- pmet_HMR_4000 [cytosol] + 8.1699e-06 prot_O43306 [extracellular] => cAMP [cytosol] + PPi [cytosol]. (No5), encoded by ADCY6.
- 2 ADP => pmet_HMR_4002 in the cytosol. (arm), encoded by AK2 or AK6 or AK1 or AK7 or AK3 or AK5 or AK9 or AK4 or TAF9.
- pmet_HMR_4002 [cytosol] + 7.0952e-07 prot_P54819 [extracellular] => AMP [cytosol] + ATP [cytosol]. (No1), encoded by AK2.
- pmet_HMR_4002 [cytosol] + 7.0952e-07 prot_Q9Y3D8 [extracellular] => AMP [cytosol] + ATP [cytosol]. (No2), encoded by AK6.
- pmet_HMR_4002 [cytosol] + 7.0952e-07 prot_P00568 [extracellular] => AMP [cytosol] + ATP [cytosol]. (No3), encoded by AK1.
- pmet_HMR_4002 [cytosol] + 7.0952e-07 prot_Q96M32 [extracellular] => AMP [cytosol] + ATP [cytosol]. (No4), encoded by AK7.
- pmet_HMR_4002 [cytosol] + 2.3742e-06 prot_Q9UIJ7 [extracellular] => AMP [cytosol] + ATP [cytosol]. (No5), encoded by AK3.
- pmet_HMR_4002 [cytosol] + 7.0952e-07 prot_Q9Y6K8 [extracellular] => AMP [cytosol] + ATP [cytosol]. (No6), encoded by AK5.
- pmet_HMR_4002 [cytosol] + 5.5556e-07 prot_Q5TCS8 [extracellular] => AMP [cytosol] + ATP [cytosol]. (No7), encoded by AK9.
- pmet_HMR_4002 [cytosol] + 1.9841e-07 prot_P27144 [extracellular] => AMP [cytosol] + ATP [cytosol]. (No8), encoded by AK4.
- 2 ADP => pmet_HMR_4004 in the mitochondria. (arm), encoded by AK2 or AK6 or AK1 or AK7 or AK3 or AK5 or AK9 or AK4 or TAF9.
- 7.0952e-07 prot_P54819 [extracellular] + pmet_HMR_4004 [mitochondria] => AMP [mitochondria] + ATP [mitochondria]. (No1), encoded by AK2.
- 7.0952e-07 prot_Q9Y3D8 [extracellular] + pmet_HMR_4004 [mitochondria] => AMP [mitochondria] + ATP [mitochondria]. (No2), encoded by AK6.
- 7.0952e-07 prot_P00568 [extracellular] + pmet_HMR_4004 [mitochondria] => AMP [mitochondria] + ATP [mitochondria]. (No3), encoded by AK1.
- 7.0952e-07 prot_Q96M32 [extracellular] + pmet_HMR_4004 [mitochondria] => AMP [mitochondria] + ATP [mitochondria]. (No4), encoded by AK7.
- 2.3742e-06 prot_Q9UIJ7 [extracellular] + pmet_HMR_4004 [mitochondria] => AMP [mitochondria] + ATP [mitochondria]. (No5), encoded by AK3.
- 7.0952e-07 prot_Q9Y6K8 [extracellular] + pmet_HMR_4004 [mitochondria] => AMP [mitochondria] + ATP [mitochondria]. (No6), encoded by AK5.
- 5.5556e-07 prot_Q5TCS8 [extracellular] + pmet_HMR_4004 [mitochondria] => AMP [mitochondria] + ATP [mitochondria]. (No7), encoded by AK9.
- 1.9841e-07 prot_P27144 [extracellular] + pmet_HMR_4004 [mitochondria] => AMP [mitochondria] + ATP [mitochondria]. (No8), encoded by AK4.
- AMP + H2O => pmet_HMR_4010 in the cytosol. (arm), encoded by NT5C2 or NT5C3A or NT5C or NT5E or NT5C3B or RBAK or NT5M.
- pmet_HMR_4010 [cytosol] + 9.6117e-07 prot_P49902 [extracellular] => adenosine [cytosol] + Pi [cytosol]. (No1), encoded by NT5C2.
- adenosine + ATP => pmet_HMR_4012 in the cytosol. (arm), encoded by ADK or DCK.
- pmet_HMR_4012 [cytosol] + 0.00055556 prot_P55263 [extracellular] => ADP [cytosol] + AMP [cytosol] + H+ [cytosol]. (No1), encoded by ADK.
- pmet_HMR_4012 [cytosol] + 0.00069444 prot_P27707 [extracellular] => ADP [cytosol] + AMP [cytosol] + H+ [cytosol]. (No2), encoded by DCK.
- adenosine [cytosol] + H2O [cytosol] + 1.5432e-06 prot_P00813 [extracellular] => inosine [cytosol] + NH3 [cytosol]. (No1), encoded by ADA.
- inosine [cytosol] + Pi [cytosol] + 4.9603e-06 prot_P00491 [extracellular] => hypoxanthine [cytosol] + ribose-1-phosphate [cytosol]. (No1), encoded by PNP.
- 2-deoxy-D-ribose-1-phosphate + hypoxanthine => pmet_HMR_4709 in the cytosol. (arm), encoded by TYMP or PNP.
- 3.3875e-05 prot_P19971 [extracellular] + pmet_HMR_4709 [cytosol] => deoxyinosine [cytosol] + Pi [cytosol]. (No1), encoded by TYMP.
- deoxyinosine + Pi => pmet_HMR_4709_REV in the cytosol. (reversible) (arm), encoded by TYMP or PNP.
- 3.3875e-05 prot_P19971 [extracellular] + pmet_HMR_4709_REV [cytosol] => 2-deoxy-D-ribose-1-phosphate [cytosol] + hypoxanthine [cytosol]. (reversible) (No1), encoded by TYMP.
- 2-deoxy-D-ribose-1-phosphate + guanine => pmet_HMR_4603 in the cytosol. (arm), encoded by TYMP or PNP.
- pmet_HMR_4603 [cytosol] + 3.3875e-05 prot_P19971 [extracellular] => deoxyguanosine [cytosol] + Pi [cytosol]. (No1), encoded by TYMP.
- ATP [cytosol] + deoxyguanosine [cytosol] + 9.2593e-05 prot_Q16854 [extracellular] => ADP [cytosol] + dGMP [cytosol] + H+ [cytosol]. (No1), encoded by DGUOK.
- dGMP + H2O => pmet_HMR_4602 in the cytosol. (arm), encoded by NT5C2 or NT5C3A or NT5C or NT5E or NT5C3B or RBAK or NT5M.
- 9.6117e-07 prot_P49902 [extracellular] + pmet_HMR_4602 [cytosol] => deoxyguanosine [cytosol] + Pi [cytosol]. (No1), encoded by NT5C2.
- deoxyguanosine + Pi => pmet_HMR_4603_REV in the cytosol. (reversible) (arm), encoded by TYMP or PNP.
- 3.3875e-05 prot_P19971 [extracellular] + pmet_HMR_4603_REV [cytosol] => 2-deoxy-D-ribose-1-phosphate [cytosol] + guanine [cytosol]. (reversible) (No1), encoded by TYMP.
- 2-deoxy-D-ribose-1-phosphate + adenine => pmet_HMR_4695 in the cytosol. (arm), encoded by TYMP or PNP.
- 3.3875e-05 prot_P19971 [extracellular] + pmet_HMR_4695 [cytosol] => deoxyadenosine [cytosol] + Pi [cytosol]. (No1), encoded by TYMP.
- deoxyadenosine [cytosol] + H2O [cytosol] + 1.5432e-06 prot_P00813 [extracellular] => deoxyinosine [cytosol] + NH3 [cytosol]. (No1), encoded by ADA.
- deoxyadenosine + Pi => pmet_HMR_4695_REV in the cytosol. (reversible) (arm), encoded by TYMP or PNP.
- 3.3875e-05 prot_P19971 [extracellular] + pmet_HMR_4695_REV [cytosol] => 2-deoxy-D-ribose-1-phosphate [cytosol] + adenine [cytosol]. (reversible) (No1), encoded by TYMP.
- adenine [cytosol] + PRPP [cytosol] + 9.9206e-05 prot_P07741 [extracellular] => AMP [cytosol] + PPi [cytosol]. (reversible) (No1), encoded by APRT.
- 2.5253e-06 prot_P00491 [extracellular] + pmet_HMR_4695_REV [cytosol] => 2-deoxy-D-ribose-1-phosphate [cytosol] + adenine [cytosol]. (reversible) (No2), encoded by PNP.
- 2.5253e-06 prot_P00491 [extracellular] + pmet_HMR_4695 [cytosol] => deoxyadenosine [cytosol] + Pi [cytosol]. (No2), encoded by PNP.
- guanine [cytosol] + PRPP [cytosol] + 1.0893e-05 prot_P00492 [extracellular] => GMP [cytosol] + PPi [cytosol]. (reversible) (No1), encoded by HPRT1.
- GMP + H+ + NADPH => pmet_HMR_4419 in the cytosol. (arm), encoded by GMPR2 or GMPR.
- pmet_HMR_4419 [cytosol] + 0.00028011 prot_Q9P2T1 [extracellular] => IMP [cytosol] + NADP+ [cytosol] + NH3 [cytosol]. (No1), encoded by GMPR2.
- H2O + IMP + NAD+ => pmet_HMR_4040 in the cytosol. (arm), encoded by IMPDH1 or IMPDH2.
- pmet_HMR_4040 [cytosol] + 0.00023148 prot_P20839 [extracellular] => H+ [cytosol] + NADH [cytosol] + xanthosine-5-phosphate [cytosol]. (No1), encoded by IMPDH1.
- ATP [cytosol] + glutamine [cytosol] + H2O [cytosol] + xanthosine-5-phosphate [cytosol] + 0.00064599 prot_P49915 [extracellular] => AMP [cytosol] + glutamate [cytosol] + GMP [cytosol] + 2 H+ [cytosol] + PPi [cytosol]. (No1), encoded by GMPS.
- GMP + H2O => pmet_HMR_4449 in the cytosol. (arm), encoded by NT5C2 or NT5C3A or NT5C or NT5E or NT5C3B or RBAK or NT5M.
- 9.6117e-07 prot_P49902 [extracellular] + pmet_HMR_4449 [cytosol] => guanosine [cytosol] + Pi [cytosol]. (No1), encoded by NT5C2.
- guanosine [cytosol] + Pi [cytosol] + 8.9606e-06 prot_P00491 [extracellular] => guanine [cytosol] + ribose-1-phosphate [cytosol]. (No1), encoded by PNP.
- guanine [cytosol] + ribose-1-phosphate [cytosol] + 5.787e-06 prot_P00491 [extracellular] => guanosine [cytosol] + Pi [cytosol]. (reversible) (No1), encoded by PNP.
- hypoxanthine [cytosol] + ribose-1-phosphate [cytosol] + 2.5253e-06 prot_P00491 [extracellular] => inosine [cytosol] + Pi [cytosol]. (reversible) (No1), encoded by PNP.
- ribose-1-phosphate [cytosol] + xanthine [cytosol] + 2.5253e-06 prot_P00491 [extracellular] => Pi [cytosol] + xanthosine [cytosol]. (reversible) (No1), encoded by PNP.
- Pi [cytosol] + xanthosine [cytosol] + 6.9444e-05 prot_P00491 [extracellular] => ribose-1-phosphate [cytosol] + xanthine [cytosol]. (No1), encoded by PNP.
- PRPP [cytosol] + xanthine [cytosol] + 9.5785e-05 prot_P00492 [extracellular] => PPi [cytosol] + xanthosine-5-phosphate [cytosol]. (No1), encoded by HPRT1.
- ATP [cytosol] + NH3 [cytosol] + xanthosine-5-phosphate [cytosol] + 0.00029773 prot_P49915 [extracellular] => AMP [cytosol] + GMP [cytosol] + H+ [cytosol] + PPi [cytosol]. (No1), encoded by GMPS.
- GMP [cytosol] + PPi [cytosol] + 4.7893e-05 prot_P00492 [extracellular] => guanine [cytosol] + PRPP [cytosol]. (No1), encoded by HPRT1.
- glutamine [cytosol] + H2O [cytosol] + PRPP [cytosol] + 0.011223 prot_Q06203 [extracellular] => 5-phosphoribosylamine [cytosol] + glutamate [cytosol] + PPi [cytosol]. (No1), encoded by PPAT.
- 5-phosphoribosylamine [cytosol] + ATP [cytosol] + glycine [cytosol] + 3.7037e-05 prot_P22102 [extracellular] => ADP [cytosol] + GAR [cytosol] + H+ [cytosol] + Pi [cytosol]. (No1), encoded by GART.
- hypoxanthine [cytosol] + PRPP [cytosol] + 3.268e-05 prot_P00492 [extracellular] => IMP [cytosol] + PPi [cytosol]. (reversible) (No1), encoded by HPRT1.
- aspartate + GTP + IMP => pmet_HMR_4042 in the cytosol. (arm), encoded by ADSS2 or ADSS1.
- pmet_HMR_4042 [cytosol] + 5.0505e-05 prot_P30520 [extracellular] => adenylosuccinate [cytosol] + GDP [cytosol] + 2 H+ [cytosol] + Pi [cytosol]. (No1), encoded by ADSS2.
- adenylosuccinate => pmet_HMR_4412_REV in the cytosol. (reversible) (arm), encoded by TNRC6B or ADSL.
- 0.00015964 prot_Q9UPQ9 [extracellular] + pmet_HMR_4412_REV [cytosol] => AMP [cytosol] + fumarate [cytosol]. (reversible) (No1), encoded by TNRC6B.
- AMP + fumarate => pmet_HMR_4412 in the cytosol. (arm), encoded by TNRC6B or ADSL.
- pmet_HMR_4412 [cytosol] + 9.5785e-05 prot_Q9UPQ9 [extracellular] => adenylosuccinate [cytosol]. (No1), encoded by TNRC6B.
- pmet_HMR_4412 [cytosol] + 9.5785e-05 prot_P30566 [extracellular] => adenylosuccinate [cytosol]. (No2), encoded by ADSL.
- AICAR + fumarate => pmet_HMR_4812 in the cytosol. (arm), encoded by TNRC6B or ADSL.
- 9.5785e-05 prot_Q9UPQ9 [extracellular] + pmet_HMR_4812 [cytosol] => SAICAR [cytosol]. (No1), encoded by TNRC6B.
- SAICAR => pmet_HMR_4812_REV in the cytosol. (reversible) (arm), encoded by TNRC6B or ADSL.
- 3.11e-06 prot_Q9UPQ9 [extracellular] + pmet_HMR_4812_REV [cytosol] => AICAR [cytosol] + fumarate [cytosol]. (reversible) (No1), encoded by TNRC6B.
- 10-formyl-THF [cytosol] + AICAR [cytosol] + 3.23e-05 prot_P31939 [extracellular] => FAICAR [cytosol] + THF [cytosol]. (No1), encoded by ATIC.
- FAICAR [cytosol] + 3.23e-05 prot_P31939 [extracellular] => H2O [cytosol] + IMP [cytosol]. (No1), encoded by ATIC.
- H2O + IMP => pmet_HMR_4417 in the cytosol. (arm), encoded by NT5C2 or NT5C3A or NT5C or NT5E or NT5C3B or RBAK or NT5M.
- 9.6117e-07 prot_P49902 [extracellular] + pmet_HMR_4417 [cytosol] => inosine [cytosol] + Pi [cytosol]. (No1), encoded by NT5C2.
- 9.6117e-07 prot_Q9H0P0 [extracellular] + pmet_HMR_4417 [cytosol] => inosine [cytosol] + Pi [cytosol]. (No2), encoded by NT5C3A.
- 2.8607e-07 prot_Q8TCD5 [extracellular] + pmet_HMR_4417 [cytosol] => inosine [cytosol] + Pi [cytosol]. (No3), encoded by NT5C.
- 9.6117e-07 prot_P21589 [extracellular] + pmet_HMR_4417 [cytosol] => inosine [cytosol] + Pi [cytosol]. (No4), encoded by NT5E.
- 9.6117e-07 prot_Q969T7 [extracellular] + pmet_HMR_4417 [cytosol] => inosine [cytosol] + Pi [cytosol]. (No5), encoded by NT5C3B.
- 2.8607e-07 prot_Q9NYW8 [extracellular] + pmet_HMR_4417 [cytosol] => inosine [cytosol] + Pi [cytosol]. (No6), encoded by RBAK.
- 2.8607e-07 prot_Q9NPB1 [extracellular] + pmet_HMR_4417 [cytosol] => inosine [cytosol] + Pi [cytosol]. (No7), encoded by NT5M.
- IMP [cytosol] + PPi [cytosol] + 0.0073099 prot_P00492 [extracellular] => hypoxanthine [cytosol] + PRPP [cytosol]. (No1), encoded by HPRT1.
- H2O [cytosol] + IMP [cytosol] + 3.23e-05 prot_P31939 [extracellular] => FAICAR [cytosol]. (reversible) (No1), encoded by ATIC.
- FAICAR [cytosol] + THF [cytosol] + 3.23e-05 prot_P31939 [extracellular] => 10-formyl-THF [cytosol] + AICAR [cytosol]. (reversible) (No1), encoded by ATIC.
- 3.11e-06 prot_P30566 [extracellular] + pmet_HMR_4812_REV [cytosol] => AICAR [cytosol] + fumarate [cytosol]. (reversible) (No2), encoded by ADSL.
- 9.5785e-05 prot_P30566 [extracellular] + pmet_HMR_4812 [cytosol] => SAICAR [cytosol]. (No2), encoded by ADSL.
- 0.00015964 prot_P30566 [extracellular] + pmet_HMR_4412_REV [cytosol] => AMP [cytosol] + fumarate [cytosol]. (reversible) (No2), encoded by ADSL.
- pmet_HMR_4042 [cytosol] + 5.0505e-05 prot_Q8N142 [extracellular] => adenylosuccinate [cytosol] + GDP [cytosol] + 2 H+ [cytosol] + Pi [cytosol]. (No2), encoded by ADSS1.
- ATP [cytosol] + GMP [cytosol] + 1.8519e-07 prot_Q16774 [extracellular] => ADP [cytosol] + GDP [cytosol]. (reversible) (No1), encoded by GUK1.
- H2O + xanthosine-5-phosphate => pmet_HMR_4705 in the cytosol. (arm), encoded by NT5C2 or NT5C3A or NT5C or NT5E or NT5C3B or RBAK or NT5M.
- 9.6117e-07 prot_P49902 [extracellular] + pmet_HMR_4705 [cytosol] => Pi [cytosol] + xanthosine [cytosol]. (No1), encoded by NT5C2.
- 9.6117e-07 prot_Q9H0P0 [extracellular] + pmet_HMR_4705 [cytosol] => Pi [cytosol] + xanthosine [cytosol]. (No2), encoded by NT5C3A.
- 2.8607e-07 prot_Q8TCD5 [extracellular] + pmet_HMR_4705 [cytosol] => Pi [cytosol] + xanthosine [cytosol]. (No3), encoded by NT5C.
- 9.6117e-07 prot_P21589 [extracellular] + pmet_HMR_4705 [cytosol] => Pi [cytosol] + xanthosine [cytosol]. (No4), encoded by NT5E.
- 9.6117e-07 prot_Q969T7 [extracellular] + pmet_HMR_4705 [cytosol] => Pi [cytosol] + xanthosine [cytosol]. (No5), encoded by NT5C3B.
- 2.8607e-07 prot_Q9NYW8 [extracellular] + pmet_HMR_4705 [cytosol] => Pi [cytosol] + xanthosine [cytosol]. (No6), encoded by RBAK.
- 2.8607e-07 prot_Q9NPB1 [extracellular] + pmet_HMR_4705 [cytosol] => Pi [cytosol] + xanthosine [cytosol]. (No7), encoded by NT5M.
- 9.6117e-07 prot_Q9H0P0 [extracellular] + pmet_HMR_4449 [cytosol] => guanosine [cytosol] + Pi [cytosol]. (No2), encoded by NT5C3A.
- 2.8607e-07 prot_Q8TCD5 [extracellular] + pmet_HMR_4449 [cytosol] => guanosine [cytosol] + Pi [cytosol]. (No3), encoded by NT5C.
- 9.6117e-07 prot_P21589 [extracellular] + pmet_HMR_4449 [cytosol] => guanosine [cytosol] + Pi [cytosol]. (No4), encoded by NT5E.
- 9.6117e-07 prot_Q969T7 [extracellular] + pmet_HMR_4449 [cytosol] => guanosine [cytosol] + Pi [cytosol]. (No5), encoded by NT5C3B.
- 2.8607e-07 prot_Q9NYW8 [extracellular] + pmet_HMR_4449 [cytosol] => guanosine [cytosol] + Pi [cytosol]. (No6), encoded by RBAK.
- 2.8607e-07 prot_Q9NPB1 [extracellular] + pmet_HMR_4449 [cytosol] => guanosine [cytosol] + Pi [cytosol]. (No7), encoded by NT5M.
- pmet_HMR_4040 [cytosol] + 0.00023148 prot_P12268 [extracellular] => H+ [cytosol] + NADH [cytosol] + xanthosine-5-phosphate [cytosol]. (No2), encoded by IMPDH2.
- pmet_HMR_4419 [cytosol] + 0.00028011 prot_P36959 [extracellular] => IMP [cytosol] + NADP+ [cytosol] + NH3 [cytosol]. (No2), encoded by GMPR.
- 2.5253e-06 prot_P00491 [extracellular] + pmet_HMR_4603_REV [cytosol] => 2-deoxy-D-ribose-1-phosphate [cytosol] + guanine [cytosol]. (reversible) (No2), encoded by PNP.
- 9.6117e-07 prot_Q9H0P0 [extracellular] + pmet_HMR_4602 [cytosol] => deoxyguanosine [cytosol] + Pi [cytosol]. (No2), encoded by NT5C3A.
- 2.8607e-07 prot_Q8TCD5 [extracellular] + pmet_HMR_4602 [cytosol] => deoxyguanosine [cytosol] + Pi [cytosol]. (No3), encoded by NT5C.
- 9.6117e-07 prot_P21589 [extracellular] + pmet_HMR_4602 [cytosol] => deoxyguanosine [cytosol] + Pi [cytosol]. (No4), encoded by NT5E.
- 9.6117e-07 prot_Q969T7 [extracellular] + pmet_HMR_4602 [cytosol] => deoxyguanosine [cytosol] + Pi [cytosol]. (No5), encoded by NT5C3B.
- 2.8607e-07 prot_Q9NYW8 [extracellular] + pmet_HMR_4602 [cytosol] => deoxyguanosine [cytosol] + Pi [cytosol]. (No6), encoded by RBAK.
- 2.8607e-07 prot_Q9NPB1 [extracellular] + pmet_HMR_4602 [cytosol] => deoxyguanosine [cytosol] + Pi [cytosol]. (No7), encoded by NT5M.
- ATP [cytosol] + dGMP [cytosol] + 5.4466e-07 prot_Q16774 [extracellular] => ADP [cytosol] + dGDP [cytosol]. (reversible) (No1), encoded by GUK1.
- dGDP [cytosol] + H+ [cytosol] + PEP [cytosol] + 2.3501e-07 prot_P14618 [extracellular] => dGTP [cytosol] + pyruvate [cytosol]. (No1), encoded by PKM.
- ADP + dGTP => pmet_HMR_4570 in the cytosol. (arm), encoded by NME1-NME2 or NME3 or NME4 or NME5 or NME7 or NME6 or NME1 or NME2.
- 1.9841e-07 prot_Q13232 [extracellular] + pmet_HMR_4570 [cytosol] => ATP [cytosol] + dGDP [cytosol]. (No1), encoded by NME3.
- ADP [cytosol] + dGDP [cytosol] + 2.1368e-06 prot_Q16774 [extracellular] => ATP [cytosol] + dGMP [cytosol]. (No1), encoded by GUK1.
- ATP + dGDP => pmet_HMR_4570_REV in the cytosol. (reversible) (arm), encoded by NME1-NME2 or NME3 or NME4 or NME5 or NME7 or NME6 or NME1 or NME2.
- 1.0522e-06 prot_Q13232 [extracellular] + pmet_HMR_4570_REV [cytosol] => ADP [cytosol] + dGTP [cytosol]. (reversible) (No1), encoded by NME3.
- 1.0522e-06 prot_O00746 [extracellular] + pmet_HMR_4570_REV [cytosol] => ADP [cytosol] + dGTP [cytosol]. (reversible) (No2), encoded by NME4.
- 1.0522e-06 prot_P56597 [extracellular] + pmet_HMR_4570_REV [cytosol] => ADP [cytosol] + dGTP [cytosol]. (reversible) (No3), encoded by NME5.
- 1.0522e-06 prot_Q9Y5B8 [extracellular] + pmet_HMR_4570_REV [cytosol] => ADP [cytosol] + dGTP [cytosol]. (reversible) (No4), encoded by NME7.
- 1.0522e-06 prot_O75414 [extracellular] + pmet_HMR_4570_REV [cytosol] => ADP [cytosol] + dGTP [cytosol]. (reversible) (No5), encoded by NME6.
- 1.0522e-06 prot_P15531 [extracellular] + pmet_HMR_4570_REV [cytosol] => ADP [cytosol] + dGTP [cytosol]. (reversible) (No6), encoded by NME1.
- 1.0522e-06 prot_P22392 [extracellular] + pmet_HMR_4570_REV [cytosol] => ADP [cytosol] + dGTP [cytosol]. (reversible) (No7), encoded by NME2.
- 1.9841e-07 prot_O00746 [extracellular] + pmet_HMR_4570 [cytosol] => ATP [cytosol] + dGDP [cytosol]. (No2), encoded by NME4.
- 1.9841e-07 prot_P56597 [extracellular] + pmet_HMR_4570 [cytosol] => ATP [cytosol] + dGDP [cytosol]. (No3), encoded by NME5.
- 1.9841e-07 prot_Q9Y5B8 [extracellular] + pmet_HMR_4570 [cytosol] => ATP [cytosol] + dGDP [cytosol]. (No4), encoded by NME7.
- 1.9841e-07 prot_O75414 [extracellular] + pmet_HMR_4570 [cytosol] => ATP [cytosol] + dGDP [cytosol]. (No5), encoded by NME6.
- 1.9841e-07 prot_P15531 [extracellular] + pmet_HMR_4570 [cytosol] => ATP [cytosol] + dGDP [cytosol]. (No6), encoded by NME1.
- 1.9841e-07 prot_P22392 [extracellular] + pmet_HMR_4570 [cytosol] => ATP [cytosol] + dGDP [cytosol]. (No7), encoded by NME2.
- 5.787e-06 prot_P00491 [extracellular] + pmet_HMR_4603 [cytosol] => deoxyguanosine [cytosol] + Pi [cytosol]. (No2), encoded by PNP.
- 0.00031211 prot_P00491 [extracellular] + pmet_HMR_4709_REV [cytosol] => 2-deoxy-D-ribose-1-phosphate [cytosol] + hypoxanthine [cytosol]. (reversible) (No2), encoded by PNP.
- 2.5253e-06 prot_P00491 [extracellular] + pmet_HMR_4709 [cytosol] => deoxyinosine [cytosol] + Pi [cytosol]. (No2), encoded by PNP.
- pmet_HMR_4010 [cytosol] + 9.6117e-07 prot_Q9H0P0 [extracellular] => adenosine [cytosol] + Pi [cytosol]. (No2), encoded by NT5C3A.
- pmet_HMR_4010 [cytosol] + 5.5556e-06 prot_Q8TCD5 [extracellular] => adenosine [cytosol] + Pi [cytosol]. (No3), encoded by NT5C.
- pmet_HMR_4010 [cytosol] + 9.6117e-07 prot_P21589 [extracellular] => adenosine [cytosol] + Pi [cytosol]. (No4), encoded by NT5E.
- pmet_HMR_4010 [cytosol] + 9.6117e-07 prot_Q969T7 [extracellular] => adenosine [cytosol] + Pi [cytosol]. (No5), encoded by NT5C3B.
- pmet_HMR_4010 [cytosol] + 9.6117e-07 prot_Q9NYW8 [extracellular] => adenosine [cytosol] + Pi [cytosol]. (No6), encoded by RBAK.
- pmet_HMR_4010 [cytosol] + 5.5556e-06 prot_Q9NPB1 [extracellular] => adenosine [cytosol] + Pi [cytosol]. (No7), encoded by NT5M.
- AMP + H2O => pmet_HMR_4081 in the extracellular. (arm), encoded by NT5C2 or NT5C3A or NT5C or NT5E or NT5C3B or RBAK or NT5M.
- 9.6117e-07 prot_P49902 + pmet_HMR_4081 => adenosine + Pi in the extracellular. (No1), encoded by NT5C2.
- adenosine + H2O + 1.5432e-06 prot_P00813 => inosine + NH3 in the extracellular. (No1), encoded by ADA.
- 9.6117e-07 prot_Q9H0P0 + pmet_HMR_4081 => adenosine + Pi in the extracellular. (No2), encoded by NT5C3A.
- 5.5556e-06 prot_Q8TCD5 + pmet_HMR_4081 => adenosine + Pi in the extracellular. (No3), encoded by NT5C.
- 9.6117e-07 prot_P21589 + pmet_HMR_4081 => adenosine + Pi in the extracellular. (No4), encoded by NT5E.
- 9.6117e-07 prot_Q969T7 + pmet_HMR_4081 => adenosine + Pi in the extracellular. (No5), encoded by NT5C3B.
- 9.6117e-07 prot_Q9NYW8 + pmet_HMR_4081 => adenosine + Pi in the extracellular. (No6), encoded by RBAK.
- 5.5556e-06 prot_Q9NPB1 + pmet_HMR_4081 => adenosine + Pi in the extracellular. (No7), encoded by NT5M.
- AMP + H2O => pmet_HMR_4082 in the mitochondria. (arm), encoded by NT5C2 or NT5C3A or NT5C or NT5E or NT5C3B or RBAK or NT5M.
- 9.6117e-07 prot_P49902 [extracellular] + pmet_HMR_4082 [mitochondria] => adenosine [mitochondria] + Pi [mitochondria]. (No1), encoded by NT5C2.
- 9.6117e-07 prot_Q9H0P0 [extracellular] + pmet_HMR_4082 [mitochondria] => adenosine [mitochondria] + Pi [mitochondria]. (No2), encoded by NT5C3A.
- 5.5556e-06 prot_Q8TCD5 [extracellular] + pmet_HMR_4082 [mitochondria] => adenosine [mitochondria] + Pi [mitochondria]. (No3), encoded by NT5C.
- 9.6117e-07 prot_P21589 [extracellular] + pmet_HMR_4082 [mitochondria] => adenosine [mitochondria] + Pi [mitochondria]. (No4), encoded by NT5E.
- 9.6117e-07 prot_Q969T7 [extracellular] + pmet_HMR_4082 [mitochondria] => adenosine [mitochondria] + Pi [mitochondria]. (No5), encoded by NT5C3B.
- 9.6117e-07 prot_Q9NYW8 [extracellular] + pmet_HMR_4082 [mitochondria] => adenosine [mitochondria] + Pi [mitochondria]. (No6), encoded by RBAK.
- 5.5556e-06 prot_Q9NPB1 [extracellular] + pmet_HMR_4082 [mitochondria] => adenosine [mitochondria] + Pi [mitochondria]. (No7), encoded by NT5M.
- ADP [cytosol] + GDP [cytosol] + 2.1368e-06 prot_Q16774 [extracellular] => ATP [cytosol] + GMP [cytosol]. (No1), encoded by GUK1.
- GTP => pmet_HMR_4022 in the cytosol. (arm), encoded by ADCY7 or ADCY3 or NPR2 or ADCY9 or ADCY6.
- 8.1699e-06 prot_P51828 [extracellular] + pmet_HMR_4022 [cytosol] => cGMP [cytosol] + PPi [cytosol]. (No1), encoded by ADCY7.
- cGMP + H2O => pmet_HMR_4048 in the cytosol. (arm), encoded by PDE4A or PDE8A or ENSG00000112541 or IL18BP or PDE5A or PDE1C or PDE6D or PDE6G or PDE2A or PDE7A.
- 0.00023343 prot_P27815 [extracellular] + pmet_HMR_4048 [cytosol] => GMP [cytosol] + H+ [cytosol]. (No1), encoded by PDE4A.
- 0.00023343 prot_O60658 [extracellular] + pmet_HMR_4048 [cytosol] => GMP [cytosol] + H+ [cytosol]. (No2), encoded by PDE8A.
- 0.00012626 prot_Q9Y233 [extracellular] + pmet_HMR_4048 [cytosol] => GMP [cytosol] + H+ [cytosol]. (No3), encoded by ENSG00000112541.
- 0.00012626 prot_O95998 [extracellular] + pmet_HMR_4048 [cytosol] => GMP [cytosol] + H+ [cytosol]. (No4), encoded by IL18BP.
- 0.00012626 prot_O76074 [extracellular] + pmet_HMR_4048 [cytosol] => GMP [cytosol] + H+ [cytosol]. (No5), encoded by PDE5A.
- 4.1646e-07 prot_Q14123 [extracellular] + pmet_HMR_4048 [cytosol] => GMP [cytosol] + H+ [cytosol]. (No6), encoded by PDE1C.
- 0.00012626 prot_O43924 [extracellular] + pmet_HMR_4048 [cytosol] => GMP [cytosol] + H+ [cytosol]. (No7), encoded by PDE6D.
- 0.00012626 prot_P18545 [extracellular] + pmet_HMR_4048 [cytosol] => GMP [cytosol] + H+ [cytosol]. (No8), encoded by PDE6G.
- 4.1646e-07 prot_O00408 [extracellular] + pmet_HMR_4048 [cytosol] => GMP [cytosol] + H+ [cytosol]. (No9), encoded by PDE2A.
- 0.00023343 prot_Q13946 [extracellular] + pmet_HMR_4048 [cytosol] => GMP [cytosol] + H+ [cytosol]. (No10), encoded by PDE7A.
- 8.1699e-06 prot_O60266 [extracellular] + pmet_HMR_4022 [cytosol] => cGMP [cytosol] + PPi [cytosol]. (No2), encoded by ADCY3.
- 9.6787e-06 prot_P20594 [extracellular] + pmet_HMR_4022 [cytosol] => cGMP [cytosol] + PPi [cytosol]. (No3), encoded by NPR2.
- 8.1699e-06 prot_O60503 [extracellular] + pmet_HMR_4022 [cytosol] => cGMP [cytosol] + PPi [cytosol]. (No4), encoded by ADCY9.
- 8.1699e-06 prot_O43306 [extracellular] + pmet_HMR_4022 [cytosol] => cGMP [cytosol] + PPi [cytosol]. (No5), encoded by ADCY6.
- AMP + H2O => pmet_HMR_4080 in the cytosol. (arm), encoded by AMPD2 or AMPD3.
- pmet_HMR_4080 [cytosol] + 3.1611e-08 prot_Q01433 [extracellular] => IMP [cytosol] + NH3 [cytosol]. (No1), encoded by AMPD2.
- pmet_HMR_4080 [cytosol] + 3.1611e-08 prot_Q01432 [extracellular] => IMP [cytosol] + NH3 [cytosol]. (No2), encoded by AMPD3.
- AMP [cytosol] + PPi [cytosol] + 0.02924 prot_P07741 [extracellular] => adenine [cytosol] + PRPP [cytosol]. (No1), encoded by APRT.
- AMP + PPi + 0.02924 prot_P07741 => adenine + PRPP in the extracellular. (No1), encoded by APRT.
- adenine + PRPP + 9.9206e-05 prot_P07741 => AMP + PPi in the extracellular. (reversible) (No1), encoded by APRT.
- GDP + H2O => pmet_HMR_4134 in the extracellular. (arm), encoded by ENTPD3 or CANT1 or ENTPD5 or ENTPD4 or ENTPD6.
- 2.6787e-06 prot_O75355 + pmet_HMR_4134 => GMP + H+ + Pi in the extracellular. (No1), encoded by ENTPD3.
- GMP + H2O => pmet_HMR_4450 in the extracellular. (arm), encoded by NT5C2 or NT5C3A or NT5C or NT5E or NT5C3B or RBAK or NT5M.
- 9.6117e-07 prot_P49902 + pmet_HMR_4450 => guanosine + Pi in the extracellular. (No1), encoded by NT5C2.
- 9.6117e-07 prot_Q9H0P0 + pmet_HMR_4450 => guanosine + Pi in the extracellular. (No2), encoded by NT5C3A.
- 2.8607e-07 prot_Q8TCD5 + pmet_HMR_4450 => guanosine + Pi in the extracellular. (No3), encoded by NT5C.
- 9.6117e-07 prot_P21589 + pmet_HMR_4450 => guanosine + Pi in the extracellular. (No4), encoded by NT5E.
- 9.6117e-07 prot_Q969T7 + pmet_HMR_4450 => guanosine + Pi in the extracellular. (No5), encoded by NT5C3B.
- 2.8607e-07 prot_Q9NYW8 + pmet_HMR_4450 => guanosine + Pi in the extracellular. (No6), encoded by RBAK.
- 2.8607e-07 prot_Q9NPB1 + pmet_HMR_4450 => guanosine + Pi in the extracellular. (No7), encoded by NT5M.
- 1.1671e-06 prot_Q8WVQ1 + pmet_HMR_4134 => GMP + H+ + Pi in the extracellular. (No2), encoded by CANT1.
- 7.2527e-08 prot_O75356 + pmet_HMR_4134 => GMP + H+ + Pi in the extracellular. (No3), encoded by ENTPD5.
- 1.1671e-06 prot_Q9Y227 + pmet_HMR_4134 => GMP + H+ + Pi in the extracellular. (No4), encoded by ENTPD4.
- 1.1671e-06 prot_O75354 + pmet_HMR_4134 => GMP + H+ + Pi in the extracellular. (No5), encoded by ENTPD6.
- ADP [mitochondria] + GDP [mitochondria] + 2.1368e-06 prot_Q16774 [extracellular] => ATP [mitochondria] + GMP [mitochondria]. (No1), encoded by GUK1.
- ADP + GMP + H+ => ATP + guanosine in the mitochondria. HMR_4451 (EC 2.7.1.73), no gene assigned.
- ATP [mitochondria] + GMP [mitochondria] + 1.8519e-07 prot_Q16774 [extracellular] => ADP [mitochondria] + GDP [mitochondria]. (reversible) (No1), encoded by GUK1.
- GTP [cytosol] + H2O [cytosol] + 4.2735e-07 prot_Q9BY32 [extracellular] => GMP [cytosol] + H+ [cytosol] + PPi [cytosol]. (No1), encoded by ITPA.
- GDP [cytosol] + H+ [cytosol] + PEP [cytosol] + 2.5253e-06 prot_P14618 [extracellular] => GTP [cytosol] + pyruvate [cytosol]. (No1), encoded by PKM.
- H2O + ITP + 2.638e-06 prot_O75355 => H+ + IDP + Pi in the extracellular. (No1), encoded by ENTPD3.
- ATP + thioredoxin => pmet_HMR_4611 in the cytosol. (arm), encoded by (RRM2B and TXN2 and RRM1 and RRM2) or (RRM2B and TXN and RRM1 and RRM2).
- pmet_HMR_4611 [cytosol] + 0.00095785 prot_P23921 [extracellular] + 0.00095785 prot_P31350 [extracellular] + 0.00095785 prot_Q7LG56 [extracellular] + 0.00095785 prot_Q99757 [extracellular] => dATP [cytosol] + H2O [cytosol] + oxidized thioredoxin [cytosol]. (No1), encoded by RRM2B and TXN2 and RRM1 and RRM2.
- dATP + glucose => pmet_HMR_4487 in the cytosol. (arm), encoded by HKDC1 or HK1 or HK2.
- 2.7503e-06 prot_Q2TB90 [extracellular] + pmet_HMR_4487 [cytosol] => dADP [cytosol] + glucose-6-phosphate [cytosol] + H+ [cytosol]. (No1), encoded by HKDC1.
- dADP [cytosol] + H+ [cytosol] + PEP [cytosol] + 2.3501e-07 prot_P14618 [extracellular] => dATP [cytosol] + pyruvate [cytosol]. (No1), encoded by PKM.
- dATP + fructose => pmet_HMR_4489 in the cytosol. (arm), encoded by HKDC1 or HK1 or HK2.
- 2.7503e-06 prot_Q2TB90 [extracellular] + pmet_HMR_4489 [cytosol] => dADP [cytosol] + fructose-6-phosphate [cytosol] + H+ [cytosol]. (No1), encoded by HKDC1.
- ADP + dADP => pmet_HMR_4480 in the cytosol. (arm), encoded by AK2 or ACADVL or AK6 or ACOX3 or AK1 or ACADM or AK7 or AK3 or ACAD8 or AK5 or AK9 or AK4 or ACAD9.
- 3.5476e-07 prot_P54819 [extracellular] + pmet_HMR_4480 [cytosol] => ATP [cytosol] + dAMP [cytosol]. (No1), encoded by AK2.
- dAMP + H2O => pmet_HMR_4632 in the cytosol. (arm), encoded by NT5C2 or NT5C3A or NT5C or NT5E or NT5C3B or RBAK or NT5M.